filtered-Reactions.tbl (DriesClose/Validation-PaRMMoSaHN): mannitol degradation II
Organism: an organism or community that the file does not name
6 reactions and 3 genes.

1. mannitol:NAD+ 1-oxidoreductase, EC 1.1.1.255
   NAD + D-Mannitol ⇌ H+ + NADH + D-Mannose  (cytosol)
   Genes: EABAIN_09850
   KEGG R07135; MetaNetX MNXR101676

2. ATP:D-mannose 6-phosphotransferase, EC 2.7.1.7
   ATP + D-Mannose → H+ + ADP + D-mannose-6-phosphate  (cytosol)
   Genes: EABAIN_11245
   KEGG R01326; MetaNetX MNXR95795

3. D-mannose-6-phosphate aldose-ketose-isomerase, EC 5.3.1.8
   D-mannose-6-phosphate ⇌ D-fructose-6-phosphate  (cytosol)
   Genes: EABAIN_04170
   KEGG R00772; MetaNetX MNXR106679

4. D-mannose-6-phosphate aldose-ketose-isomerase, EC 5.3.1.8
   D-mannose-6-phosphate ⇌ 6-O-phosphonato-beta-D-fructofuranose  (cytosol)
   Genes: EABAIN_04170

5. mannitol:NAD+ 1-oxidoreductase, EC 1.1.1.255
   NAD + D-Mannitol ⇌ H+ + NADH + ALPHA-D-MANNOSE  (cytosol)
   Genes: EABAIN_09850

6. mannitol:NAD+ 1-oxidoreductase, EC 1.1.1.255
   NAD + D-Mannitol ⇌ H+ + NADH + beta-D-Mannose  (cytosol)
   Genes: EABAIN_09850

Genes: EABAIN_04170, EABAIN_11245, EABAIN_09850